NT5045 (franciscozorrilla/melanie_screen_GEMs): Exchange and demand reactions
Organism: an organism or community that the file does not name
216 reactions.

Boundary reactions, extracellular space, both ways: (S)-Propane-1,2-diol; D-Glucose; H2O; 1,4-alpha-D-glucan; Meso-2,6-Diaminoheptanedioate; H+; Bicarbonate; 2 Hydroxymethyl phenol; 2-Phosphoglycolate; 3,4-Dihydroxybenzoate; L-Leucine; 3-Oxoadipate; L-alanine-D-glutamate-meso-2,6-diaminoheptanedioate; 3-Phospho-D-glycerate; 4-Aminobenzoate; L-Alanine; 4-Hydroxy-L-threonine; Chloride; L-alanine-D-glutamate-meso-2,6-diaminoheptanedioate-D-alanine; 5-Methylthio-D-ribose; 6-Phospho-D-gluconate; Dextrin; Starch; L-Arabinose; L Arabinitol; 4-Aminobutanoate; Acetaldehyde; N-Acetyl-D-glucosamine 1-phosphate; N-Acetyl-D-glucosamine; Acetate; Choline; N-Acetyl-D-mannosamine; Phosphate; Riboflavin; O-Acetyl-L-serine; Adenosine; Ammonium; Adenine; Agmatine; D-Alanyl-D-alanine; D-Alanine; L-Glutamine; Glycine; L-Serine; L-Threonine; L-Arginine; Allantoin; Cys-Gly; Maltose; Maltotriose; Starch n=1200 repeat units (300 repeat units amylose, 900 repeat units amylopectin, corresponds to potatoe starch); Amylose (n=300 repeat units, alpha-1,4-glc); N-Acetyl-D-glucosamine(anhydrous)N-Acetylmuramic acid; D Arabinose; Fe3+; Arbutin; L-Lysine; Ornithine; L-Aspartate; L-Phenylalanine; Potassium; L-Proline; Cellobiose; Methanol; Benzoate; Calcium; 1,5-Diaminopentane; Choline sulfate; Chorismate; Citrate; L-Citrulline; Magnesium; Mn2+; Co2+; Zinc; Formate; Cold adapted KDO(2)-lipid (A); Oxalate; CO2; Coenzyme A; P-Cresol; Cytosine; Cu2+; Cu+; O2; L-Glutamate; Cytidine; Dihydroxyacetone; D-Lactate; D-Serine; DTMP; Deoxyuridine; Phosphoethanolamine KDO(2)-lipid (A); Ethanolamine; Ethanol; Formaldehyde; Fe2+; Fe(III)dicitrate; Enterochelin; Fe-enterobactin; Folate; D-Fructose; D-Fructuronate; Sn-Glycero-3-phosphoethanolamine; Glycerophosphoglycerol; Sn-Glycero-3-phospho-1-inositol; Glycerophosphoserine; D-Glucose 6-phosphate; Galactitol; D-Glucosamine; Reduced glutathione; D-Glucuronate; D-Glutamate; Glycerol 3-phosphate; D-Glyceraldehyde; Glycine betaine; Glycerol 2-phosphate; (R)-Glycerate; Glycolate; Glycogen (n=1500 repeat units) (glc alpha 1,4/6 glc); Glycogen; Glycerol; 4-Amino-4-deoxy-L-arabinose modified core oligosaccharide lipid A (G. metallireducens, variant 1); Guanine; Hydrogen sulfide; Protoheme; L-Histidine; 4-Hydroxyphenylacetate; Hydroquinone; Hypoxanthine; Taurine; Isocitrate; Indole 3 acetaldehyde; L-Isoleucine; Myo-Inositol; KDO(2)-lipid IV(A); Lactose; L-Cysteate; KDO(2)-lipid (A); L-Lactate; Maltoheptaose; Maltopentaose; D-Mannose 1-phosphate; D-Mannose 6-phosphate; D-Mannose; Two linked disacharide pentapeptide murein units (uncrosslinked, middle of chain); Two disacharide linked murein units, pentapeptide corsslinked tripeptide (A2pm->A2pm) (middle of chain); Two disacharide linked murein units, tetrapeptide corsslinked tetrapeptide (A2pm->D-ala) (middle of chain); Three disacharide linked murein units (tetrapeptide crosslinked tetrapeptide (A2pm->D-ala) & tetrapeptide corsslinked tetrapeptide (A2pm->D-ala)) (middle of chain); Two linked disacharide tetrapeptide murein units (uncrosslinked, middle of chain).
Boundary reactions, extracellular space, both ways: Two linked disacharide tetrapeptide and tripeptide murein units (uncrosslinked, middle of chain); Two linked disacharide pentapeptide and tripeptide murein units (uncrosslinked, middle of chain); Melibiose; L-Methionine; L Methionine S oxide; L methionine R oxide; D-Mannitol; Molybdate; Undecaprenyl-diphospho-N-acetylmuramoyl-(N-acetylglucosamine)-L-ala-D-glu-meso-2,6-diaminopimeloyl-D-ala-D-ala; Undecaprenyl diphosphate; Methanesulfonate; Nitrous oxide; NMN; Nicotinamide; Nitrite; N Ribosylnicotinamide C11H15N2O5; Nitrate; Nitric oxide; (O16 antigen)x4 core oligosaccharide lipid A; Undecaprenyl diphosphate galactose-rhamnose-mannose-abequose-acetyl; Octanoate (n-C8:0); Phthiocerol dimycocerosate A (Mtb); (R)-Pantothenate; Propionate (n-C3:0); Putrescine; Pullulan (n=1200 repeat units, alpha-1,4 and alph-1,6 bounds); Pyridoxamine; Pyridoxine; Sulfate; L-Tyrosine; L-Valine; Raffinose; Ribitol; Spermidine; Urea; D-Ribose; L-Rhamnose; Salmochelin-S4; Salicin; D-Sorbitol; Shikimate; Sulfite; Sulfur; Sucrose; Tetrathionate; Thiamin; Thymidine; Thymine; Trehalose; Thiosulfate; Trithionate; Undecaprenyl phosphate; Uracil; Xanthine; D-Xylose.
Boundary reactions, cytosol, leaves the system: P-Cresol; 4-Hydroxy-benzyl alcohol; 5'-deoxyribose; Aminoacetaldehyde; Heme O; 4-hydroxy-5-methyl-3(2H)-furanone; Lipoate (protein bound); Molybdate; (2R,4S)-2-methyl-2,3,3,4-tetrahydroxytetrahydrofuran; Oxamate; Siroheme.